# Metabolic pathways - Lycorma delicatula (spotted lanternfly) (part 2 of 8)
KEGG pathway lda01100
Organism: Lycorma delicatula (spotted lanternfly) (Eukaryotes > Animals > Insects > other Insecta)
The steps and any description are KEGG's general ones. This genome's genes are matched to them by orthology.
Only part of this genome's gene assignments is listed here.

[De novo purine biosynthesis, PRPP + glutamine => IMP (module M00048, complete in this genome)]
Step 9: 1-(5'-Phosphoribosyl)-5-amino-4-(N-succinocarboxamide)-imidazole <=> 1-(5'-Phosphoribosyl)-5-amino-4-imidazolecarboxamide. 1-(5'-Phosphoribosyl)-5-amino-4-(N-succinocarboxamide)-imidazole <=> Fumarate + 1-(5'-Phosphoribosyl)-5-amino-4-imidazolecarboxamide (R04559, EC 4.3.2.2). Catalysed by adenylosuccinate lyase: Adsl (142330609).
Step 10: 1-(5'-Phosphoribosyl)-5-amino-4-imidazolecarboxamide <=> 1-(5'-Phosphoribosyl)-5-formamido-4-imidazolecarboxamide. 10-Formyltetrahydrofolate + 1-(5'-Phosphoribosyl)-5-amino-4-imidazolecarboxamide <=> Tetrahydrofolate + 1-(5'-Phosphoribosyl)-5-formamido-4-imidazolecarboxamide (R04560, EC 2.1.2.3). Catalysed by phosphoribosylaminoimidazolecarboxamide formyltransferase / IMP cyclohydrolase: 142330548.
Step 11: 1-(5'-Phosphoribosyl)-5-formamido-4-imidazolecarboxamide <=> IMP. IMP + H2O <=> 1-(5'-Phosphoribosyl)-5-formamido-4-imidazolecarboxamide (R01127, EC 3.5.4.10). Catalysed by phosphoribosylaminoimidazolecarboxamide formyltransferase / IMP cyclohydrolase: 142330548.

[Lysine degradation, lysine => saccharopine => acetoacetyl-CoA (module M00032, complete in this genome)]
Step 1: L-Lysine <=> N6-(L-1,3-Dicarboxypropyl)-L-lysine. N6-(L-1,3-Dicarboxypropyl)-L-lysine + NADP+ + H2O <=> L-Lysine + 2-Oxoglutarate + NADPH + H+ (R00716, EC 1.5.1.8). Catalysed by alpha-aminoadipic semialdehyde synthase: LKRSDH (142329596).
Step 2: N6-(L-1,3-Dicarboxypropyl)-L-lysine <=> L-2-Aminoadipate 6-semialdehyde. N6-(L-1,3-Dicarboxypropyl)-L-lysine + NAD+ + H2O <=> L-Glutamate + L-2-Aminoadipate 6-semialdehyde + NADH + H+ (R02313, EC 1.5.1.9). Catalysed by alpha-aminoadipic semialdehyde synthase: LKRSDH.
Step 3: L-2-Aminoadipate 6-semialdehyde <=> L-2-Aminoadipate. L-2-Aminoadipate 6-semialdehyde + NAD+ + H2O <=> L-2-Aminoadipate + NADH + H+ (R03102, EC 1.2.1.31). Catalysed by aldehyde dehydrogenase family 7 member A1: Aldh7A1 (142323785). Alternatively: L-2-Aminoadipate 6-semialdehyde + NADP+ + H2O <=> L-2-Aminoadipate + NADPH + H+ (R03103, EC 1.2.1.31). Catalysed by aldehyde dehydrogenase family 7 member A1: Aldh7A1.
Step 4: L-2-Aminoadipate <=> 2-Oxoadipate. L-2-Aminoadipate + 2-Oxoglutarate <=> 2-Oxoadipate + L-Glutamate (R01939, EC 2.6.1.39). Catalysed by kynurenine/2-aminoadipate aminotransferase: 142332282.
Step 5: 2-Oxoadipate + Enzyme N6-(lipoyl)lysine => [Dihydrolipoyllysine-residue succinyltransferase] S-glutaryldihydrolipoyllysine. 2-Oxoadipate + Enzyme N6-(lipoyl)lysine <=> [Dihydrolipoyllysine-residue succinyltransferase] S-glutaryldihydrolipoyllysine + CO2 (R01940, EC 1.2.4.-). Catalysed by 2-oxoadipate dehydrogenase E1 component: 142326184. Alternatively: 2-Oxoadipate + Thiamin diphosphate <=> 4-Carboxy-1-hydroxybutyryl-ThPP + CO2 (R13166, EC 1.2.4.-). Catalysed by 2-oxoadipate dehydrogenase E1 component: 142326184. Then: 4-Carboxy-1-hydroxybutyryl-ThPP + Enzyme N6-(lipoyl)lysine <=> [Dihydrolipoyllysine-residue succinyltransferase] S-glutaryldihydrolipoyllysine + Thiamin diphosphate (R13167, EC 1.2.4.-). Catalysed by 2-oxoadipate dehydrogenase E1 component: 142326184.
Step 6: [Dihydrolipoyllysine-residue succinyltransferase] S-glutaryldihydrolipoyllysine => Glutaryl-CoA. Glutaryl-CoA + Enzyme N6-(dihydrolipoyl)lysine <=> CoA + [Dihydrolipoyllysine-residue succinyltransferase] S-glutaryldihydrolipoyllysine (R02571, EC 2.3.1.61). Catalysed by 2-oxoglutarate dehydrogenase E2 component (dihydrolipoamide succinyltransferase): 142325124.
- Alternative to steps 5-6: 2-Oxoadipate <=> Glutaryl-CoA. 2-Oxoadipate + CoA + NAD+ <=> Glutaryl-CoA + CO2 + NADH + H+ (R01933, EC 1.2.1.-). Catalysed by dihydrolipoyl dehydrogenase: 142333441; 2-oxoglutarate dehydrogenase E2 component (dihydrolipoamide succinyltransferase): 142325124; 2-oxoadipate dehydrogenase E1 component: 142326184.
Step 7: New starting compound: Enzyme N6-(dihydrolipoyl)lysine <=> Enzyme N6-(lipoyl)lysine. Enzyme N6-(dihydrolipoyl)lysine + NAD+ <=> Enzyme N6-(lipoyl)lysine + NADH + H+ (R07618, EC 1.8.1.4). Catalysed by dihydrolipoyl dehydrogenase: 142333441.
Step 8: From the product of step 6: Glutaryl-CoA <=> Crotonoyl-CoA. Glutaryl-CoA + Electron-transferring flavoprotein <=> Crotonoyl-CoA + Reduced electron-transferring flavoprotein + CO2 (R02488, EC 1.3.8.6). Catalysed by glutaryl-CoA dehydrogenase: 142323389.
Step 9: Crotonoyl-CoA <=> (S)-3-Hydroxybutanoyl-CoA. Reaction R03026 (Echs1, Mtpalpha), as in step 26 of module M00087.
Step 10: (S)-3-Hydroxybutanoyl-CoA <=> Acetoacetyl-CoA. Reaction R01975 (142331420), as in step 27 of module M00087.

[Methionine salvage pathway (module M00034, complete in this genome)]
Step 1: L-Methionine <=> S-Adenosyl-L-methionine. Orthophosphate + Diphosphate + S-Adenosyl-L-methionine <=> ATP + L-Methionine + H2O (R00177, EC 2.5.1.6). Catalysed by S-adenosylmethionine synthetase: Sam-S (142322344), 142324931.
Step 2: S-Adenosyl-L-methionine <=> S-Adenosylmethioninamine. S-Adenosyl-L-methionine + H+ <=> S-Adenosylmethioninamine + CO2 (R00178, EC 4.1.1.50). Catalysed by S-adenosylmethionine decarboxylase: SamDC (142333583).
Step 3: S-Adenosylmethioninamine <=> 5'-Methylthioadenosine. S-Adenosylmethioninamine + Putrescine <=> 5'-Methylthioadenosine + Spermidine (R01920, EC 2.5.1.16). Catalysed by spermidine synthase: SpdS (142334361).
Step 4: 5'-Methylthioadenosine <=> 5-Methylthio-D-ribose. Reaction R01401.
Step 5: 5-Methylthio-D-ribose <=> S-Methyl-5-thio-D-ribose 1-phosphate. Reaction R04143.
- Alternative to steps 4-5: 5'-Methylthioadenosine <=> S-Methyl-5-thio-D-ribose 1-phosphate. 5'-Methylthioadenosine + Orthophosphate <=> Adenine + S-Methyl-5-thio-D-ribose 1-phosphate (R01402, EC 2.4.2.28). Catalysed by 5'-methylthioadenosine phosphorylase: 142322151.
Step 6: S-Methyl-5-thio-D-ribose 1-phosphate <=> S-Methyl-5-thio-D-ribulose 1-phosphate (R04420, EC 5.3.1.23). Catalysed by methylthioribose-1-phosphate isomerase: 142330008.
Step 7: S-Methyl-5-thio-D-ribulose 1-phosphate <=> 2,3-Diketo-5-methylthiopentyl-1-phosphate. S-Methyl-5-thio-D-ribulose 1-phosphate <=> 2,3-Diketo-5-methylthiopentyl-1-phosphate + H2O (R07392, EC 4.2.1.109). Catalysed by methylthioribulose-1-phosphate dehydratase: 142328011.
Step 8: 2,3-Diketo-5-methylthiopentyl-1-phosphate <=> 2-Hydroxy-3-keto-5-methylthiopentenyl-1-phosphate. Reaction R07393.
Step 9: 2-Hydroxy-3-keto-5-methylthiopentenyl-1-phosphate <=> 1,2-Dihydroxy-5-(methylthio)pent-1-en-3-one. Reaction R07394.
- Alternative to steps 8-9: 2,3-Diketo-5-methylthiopentyl-1-phosphate <=> 1,2-Dihydroxy-5-(methylthio)pent-1-en-3-one. 2,3-Diketo-5-methylthiopentyl-1-phosphate + H2O <=> 1,2-Dihydroxy-5-(methylthio)pent-1-en-3-one + Orthophosphate (R07395, EC 3.1.3.77). Catalysed by enolase-phosphatase E1: Enoph (142325133).
Step 10: 1,2-Dihydroxy-5-(methylthio)pent-1-en-3-one <=> 4-Methylthio-2-oxobutanoic acid. 1,2-Dihydroxy-5-(methylthio)pent-1-en-3-one + Oxygen <=> 4-Methylthio-2-oxobutanoic acid + Formate (R07364, EC 1.13.11.54). Catalysed by 1,2-dihydroxy-3-keto-5-methylthiopentene dioxygenase: Adi1 (142328331).
Step 11: 4-Methylthio-2-oxobutanoic acid <=> L-Methionine. 4-Methylthio-2-oxobutanoic acid + L-Glutamate <=> L-Methionine + 2-Oxoglutarate (R07396, EC 2.6.1.5). Catalysed by tyrosine aminotransferase: Tat (142320664).

[Leucine degradation, leucine => acetoacetate + acetyl-CoA (module M00036, complete in this genome)]
Step 1: L-Leucine <=> 4-Methyl-2-oxopentanoate. L-Leucine + 2-Oxoglutarate <=> 4-Methyl-2-oxopentanoate + L-Glutamate (R01090, EC 2.6.1.42). Catalysed by branched-chain amino acid aminotransferase: Bcat (142332543).
Step 2: 4-Methyl-2-oxopentanoate + Enzyme N6-(lipoyl)lysine => [Dihydrolipoyllysine-residue (2-methylpropanoyl)transferase] S-(3-methylbutanoyl)dihydrolipoyllysine. 4-Methyl-2-oxopentanoate + Thiamin diphosphate <=> 3-Methyl-1-hydroxybutyl-ThPP + CO2 (R07601, EC 1.2.4.4). Catalysed by 2-oxoisovalerate dehydrogenase E1 component subunit alpha: BckdhA (142328081); 2-oxoisovalerate dehydrogenase E1 component subunit beta: BckdhB (142329775). Then: 3-Methyl-1-hydroxybutyl-ThPP + Enzyme N6-(lipoyl)lysine <=> [Dihydrolipoyllysine-residue (2-methylpropanoyl)transferase] S-(3-methylbutanoyl)dihydrolipoyllysine + Thiamin diphosphate (R07602, EC 1.2.4.4). Catalysed by 2-oxoisovalerate dehydrogenase E1 component subunit alpha: BckdhA; 2-oxoisovalerate dehydrogenase E1 component subunit beta: BckdhB.
Step 3: [Dihydrolipoyllysine-residue (2-methylpropanoyl)transferase] S-(3-methylbutanoyl)dihydrolipoyllysine <=> 3-Methylbutanoyl-CoA + Enzyme N6-(dihydrolipoyl)lysine. 3-Methylbutanoyl-CoA + Enzyme N6-(dihydrolipoyl)lysine <=> CoA + [Dihydrolipoyllysine-residue (2-methylpropanoyl)transferase] S-(3-methylbutanoyl)dihydrolipoyllysine (R04097, EC 2.3.1.168). Catalysed by 2-oxoisovalerate dehydrogenase E2 component (dihydrolipoyl transacylase): Dbct (142327513).
Step 4: Enzyme N6-(dihydrolipoyl)lysine <=> Enzyme N6-(lipoyl)lysine. Reaction R07618 (142333441), as in step 7 of module M00032.
Step 5: From the product of step 3: 3-Methylbutanoyl-CoA <=> 3-Methylcrotonyl-CoA. 3-Methylbutanoyl-CoA + FAD <=> 3-Methylcrotonyl-CoA + FADH2 (R04095, EC 1.3.8.7). Catalysed by acyl-CoA dehydrogenase: Mcad.
Step 6: 3-Methylcrotonyl-CoA <=> 3-Methylglutaconyl-CoA. ATP + 3-Methylcrotonyl-CoA + HCO3- <=> ADP + Orthophosphate + 3-Methylglutaconyl-CoA (R04138, EC 6.4.1.4). Catalysed by 3-methylcrotonyl-CoA carboxylase alpha subunit: Mccc1 (142333014); 3-methylcrotonyl-CoA carboxylase beta subunit: Mccc2 (142323671).
Step 7: 3-Methylglutaconyl-CoA <=> (S)-3-Hydroxy-3-methylglutaryl-CoA. (S)-3-Hydroxy-3-methylglutaryl-CoA <=> 3-Methylglutaconyl-CoA + H2O (R02085, EC 4.2.1.18). Catalysed by methylglutaconyl-CoA hydratase: 142330582.
Step 8: (S)-3-Hydroxy-3-methylglutaryl-CoA <=> Acetoacetate. (S)-3-Hydroxy-3-methylglutaryl-CoA <=> Acetyl-CoA + Acetoacetate (R01360, EC 4.1.3.4). Catalysed by hydroxymethylglutaryl-CoA lyase: Hmgcl (142319326).

[Gluconeogenesis, oxaloacetate => fructose-6P (module M00003, complete in this genome)]
Step 1: Oxaloacetate <=> Phosphoenolpyruvate. GTP + Oxaloacetate <=> GDP + Phosphoenolpyruvate + CO2 (R00431, EC 4.1.1.32). Catalysed by phosphoenolpyruvate carboxykinase (GTP): Pepck1 (142328962). Alternatively: ITP + Oxaloacetate <=> IDP + Phosphoenolpyruvate + CO2 (R00726, EC 4.1.1.32). Catalysed by phosphoenolpyruvate carboxykinase (GTP): Pepck1.
Step 2: Phosphoenolpyruvate <=> 2-Phospho-D-glycerate. Reaction R00658 (Eno), as in step 9 of module M00001.
Step 3: 2-Phospho-D-glycerate <=> 3-Phospho-D-glycerate. Reaction R01518 (142324438, Pglym78), as in step 8 of module M00001.
Step 4: 3-Phospho-D-glycerate <=> 3-Phospho-D-glyceroyl phosphate. Reaction R01512 (142321582, Pgk), as in step 7 of module M00001.
Step 5: 3-Phospho-D-glyceroyl phosphate <=> D-Glyceraldehyde 3-phosphate. Reaction R01061 (142321097), as in step 6 of module M00001.
Step 6: D-Glyceraldehyde 3-phosphate <=> Glycerone phosphate. Reaction R01015 (Tpi), as in step 5 of module M00001.
Step 7: Glycerone phosphate + D-Glyceraldehyde 3-phosphate <=> D-Fructose 1,6-bisphosphate. Reaction R01068 (Ald1, 142327567), as in step 4 of module M00001.
Step 8: D-Fructose 1,6-bisphosphate <=> D-Fructose 6-phosphate. D-Fructose 1,6-bisphosphate + H2O <=> D-Fructose 6-phosphate + Orthophosphate (R00762, EC 3.1.3.11). Catalysed by fructose-1,6-bisphosphatase I: fbp (142326464).

[Adenine ribonucleotide degradation, AMP => Urate (module M00958, complete in this genome)]
Step 1: AMP <=> IMP. AMP + H2O <=> IMP + Ammonia (R00181, EC 3.5.4.6). Catalysed by AMP deaminase: AMPdeam (142325547), 142325728.
Step 2: IMP <=> Inosine. IMP + H2O <=> Inosine + Orthophosphate (R01126, EC 3.1.3.5). Catalysed by 5'-nucleotidase: Nt5b (142324922), 142331669.
Step 3: From the substrate of step 1: AMP <=> Adenosine. AMP + H2O <=> Adenosine + Orthophosphate (R00183, EC 3.1.3.5). Catalysed by 5'-nucleotidase: Nt5b, 142331669.
Step 4: Adenosine <=> Inosine. Adenosine + H2O <=> Inosine + Ammonia (R01560, EC 3.5.4.4). Catalysed by adenosine deaminase: 142333234.
Step 5: Inosine <=> Hypoxanthine. Inosine + Orthophosphate <=> Hypoxanthine + alpha-D-Ribose 1-phosphate (R01863, EC 2.4.2.1). Catalysed by purine-nucleoside phosphorylase: 142326465.
Step 6: Hypoxanthine <=> Xanthine. Hypoxanthine + NAD+ + H2O <=> Xanthine + NADH + H+ (R01768, EC 1.17.1.4). Catalysed by xanthine dehydrogenase/oxidase: 142317477, ry (142326145). Alternatively: Hypoxanthine + Oxygen + H2O <=> Xanthine + Hydrogen peroxide (R01769, EC 1.17.3.2). Catalysed by xanthine dehydrogenase/oxidase: 142317477, ry.
Step 7: Xanthine <=> Urate. Xanthine + NAD+ + H2O <=> Urate + NADH + H+ (R02103, EC 1.17.1.4). Catalysed by xanthine dehydrogenase/oxidase: 142317477, ry. Alternatively: Xanthine + H2O + Oxygen <=> Urate + Hydrogen peroxide (R02107, EC 1.17.3.2). Catalysed by xanthine dehydrogenase/oxidase: 142317477, ry.

[Deoxyribonucleotide biosynthesis, ADP/GDP/CDP/UDP => dATP/dGTP/dCTP/dUTP (module M00053, complete in this genome)]
Step 1: ADP <=> dADP. dADP + Thioredoxin disulfide + H2O <=> Thioredoxin + ADP (R02017, EC 1.17.4.1). Catalysed by ribonucleoside-diphosphate reductase subunit M1: RnrL (142326020); ribonucleoside-diphosphate reductase subunit M2: RnrS (142326989).
Step 2: dADP <=> dATP. ATP + dADP <=> ADP + dATP (R01137, EC 2.7.4.6). Catalysed by nucleoside-diphosphate kinase: 142317375, nmdyn-D7 (142318299), awd (142329363).
Step 3: New starting compound: GDP <=> dGDP. dGDP + Thioredoxin disulfide + H2O <=> GDP + Thioredoxin (R02019, EC 1.17.4.1). Catalysed by ribonucleoside-diphosphate reductase subunit M1: RnrL; ribonucleoside-diphosphate reductase subunit M2: RnrS.
Step 4: dGDP <=> dGTP. ATP + dGDP <=> ADP + dGTP (R01857, EC 2.7.4.6). Catalysed by nucleoside-diphosphate kinase: 142317375, nmdyn-D7, awd.
Step 5: New starting compound: CDP <=> dCDP. dCDP + Thioredoxin disulfide + H2O <=> Thioredoxin + CDP (R02024, EC 1.17.4.1). Catalysed by ribonucleoside-diphosphate reductase subunit M1: RnrL; ribonucleoside-diphosphate reductase subunit M2: RnrS.
Step 6: dCDP <=> dCTP. ATP + dCDP <=> ADP + dCTP (R02326, EC 2.7.4.6). Catalysed by nucleoside-diphosphate kinase: 142317375, nmdyn-D7, awd.
Step 7: New starting compound: UDP <=> dUDP. dUDP + Thioredoxin disulfide + H2O <=> Thioredoxin + UDP (R02018, EC 1.17.4.1). Catalysed by ribonucleoside-diphosphate reductase subunit M1: RnrL; ribonucleoside-diphosphate reductase subunit M2: RnrS.
Step 8: dUDP <=> dUTP. ATP + dUDP <=> ADP + dUTP (R02331, EC 2.7.4.6). Catalysed by nucleoside-diphosphate kinase: 142317375, nmdyn-D7, awd.

[Citrate cycle, first carbon oxidation, oxaloacetate => 2-oxoglutarate (module M00010, complete in this genome)]
Step 1: Oxaloacetate + Acetyl-CoA <=> Citrate. Citrate + CoA <=> Acetyl-CoA + H2O + Oxaloacetate (R00351, EC 2.3.3.1). Catalysed by citrate synthase: kdn (142319035).
Step 2: Citrate <=> Isocitrate. Citrate <=> cis-Aconitate + H2O (R01325, EC 4.2.1.3). Catalysed by aconitate hydratase: 142324832. Then: Isocitrate <=> cis-Aconitate + H2O (R01900, EC 4.2.1.3). Catalysed by aconitate hydratase: 142324832. Alternatively: Citrate <=> Isocitrate (R01324, EC 4.2.1.3). Catalysed by aconitate hydratase: 142324832.
Step 3: Isocitrate <=> 2-Oxoglutarate. Isocitrate + NADP+ <=> Oxalosuccinate + NADPH + H+ (R01899, EC 1.1.1.42). Catalysed by isocitrate dehydrogenase: Idh (142332083), 142333178. Then: Oxalosuccinate <=> 2-Oxoglutarate + CO2 (R00268, EC 1.1.1.42). Catalysed by isocitrate dehydrogenase: Idh, 142333178. Alternatively: Isocitrate + NADP+ <=> 2-Oxoglutarate + CO2 + NADPH + H+ (R00267, EC 1.1.1.42). Catalysed by isocitrate dehydrogenase: Idh, 142333178. Alternatively: Isocitrate + NAD+ <=> 2-Oxoglutarate + CO2 + NADH + H+ (R00709, EC 1.1.1.41). Catalysed by isocitrate dehydrogenase (NAD+): 142317875, Idh3a (142318731), Idh3g (142323311), Idh3b (142328689).

[Heme biosynthesis, animals and fungi, glycine => heme (module M00868, complete in this genome)]
Step 1: Glycine <=> 5-Aminolevulinate. Succinyl-CoA + Glycine <=> 5-Aminolevulinate + CoA + CO2 (R00830, EC 2.3.1.37). Catalysed by 5-aminolevulinate synthase: Alas (142323119).
Step 2: 5-Aminolevulinate <=> Porphobilinogen. 2 5-Aminolevulinate <=> Porphobilinogen + 2 H2O (R00036, EC 4.2.1.24). Catalysed by porphobilinogen synthase: Pbgs (142327410).
Step 3: Porphobilinogen <=> Hydroxymethylbilane. 4 Porphobilinogen + H2O <=> Hydroxymethylbilane + 4 Ammonia (R00084, EC 2.5.1.61). Catalysed by hydroxymethylbilane synthase: Hmbs (142319574).
Step 4: Hydroxymethylbilane <=> Uroporphyrinogen III. Hydroxymethylbilane <=> Uroporphyrinogen III + H2O (R03165, EC 4.2.1.75). Catalysed by uroporphyrinogen-III synthase: 142321695.
Step 5: Uroporphyrinogen III <=> Coproporphyrinogen III. Uroporphyrinogen III <=> Coproporphyrinogen III + 4 CO2 (R03197, EC 4.1.1.37). Catalysed by uroporphyrinogen decarboxylase: Urod (142329825).
Step 6: Coproporphyrinogen III <=> Protoporphyrinogen IX. Coproporphyrinogen III + Oxygen <=> Protoporphyrinogen IX + 2 CO2 + 2 H2O (R03220, EC 1.3.3.3). Catalysed by coproporphyrinogen III oxidase: Coprox (142327706).
Step 7: Protoporphyrinogen IX <=> Protoporphyrin. Protoporphyrinogen IX + 3 Oxygen <=> Protoporphyrin + 3 Hydrogen peroxide (R03222, EC 1.3.3.4). Catalysed by protoporphyrinogen/coproporphyrinogen III oxidase: Ppox (142325520).
Step 8: Protoporphyrin <=> Heme. Protoporphyrin + Fe2+ <=> Heme + 2 H+ (R00310, EC 4.98.1.1). Catalysed by protoporphyrin/coproporphyrin ferrochelatase: FeCH (142325423).

[C5 isoprenoid biosynthesis, mevalonate pathway (module M00095, complete in this genome)]
Step 1: Acetyl-CoA <=> Acetoacetyl-CoA. Reaction R00238 (Acat1, Acat2, yip2, Mtpbeta), as in step 28 of module M00087.
Step 2: Acetoacetyl-CoA + Acetyl-CoA <=> (S)-3-Hydroxy-3-methylglutaryl-CoA. (S)-3-Hydroxy-3-methylglutaryl-CoA + CoA <=> Acetyl-CoA + H2O + Acetoacetyl-CoA (R01978, EC 2.3.3.10). Catalysed by hydroxymethylglutaryl-CoA synthase: Hmgs (142333213).
Step 3: (S)-3-Hydroxy-3-methylglutaryl-CoA <=> (R)-Mevalonate. (R)-Mevalonate + CoA + 2 NADP+ <=> (S)-3-Hydroxy-3-methylglutaryl-CoA + 2 NADPH + 2 H+ (R02082, EC 1.1.1.34). Catalysed by hydroxymethylglutaryl-CoA reductase (NADPH): Hmgcr (142322215).
Step 4: (R)-Mevalonate <=> (R)-5-Phosphomevalonate. ATP + (R)-Mevalonate <=> ADP + (R)-5-Phosphomevalonate (R02245, EC 2.7.1.36). Catalysed by mevalonate kinase: 142326974.
Step 5: (R)-5-Phosphomevalonate <=> (R)-5-Diphosphomevalonate. ATP + (R)-5-Phosphomevalonate <=> ADP + (R)-5-Diphosphomevalonate (R03245, EC 2.7.4.2). Catalysed by phosphomevalonate kinase: Pmvk (142323141).
Step 6: (R)-5-Diphosphomevalonate <=> Isopentenyl diphosphate. ATP + (R)-5-Diphosphomevalonate <=> ADP + Orthophosphate + Isopentenyl diphosphate + CO2 (R01121, EC 4.1.1.33). Catalysed by diphosphomevalonate decarboxylase: Mvd (142329448).
Step 7: Isopentenyl diphosphate <=> Dimethylallyl diphosphate (R01123, EC 5.3.3.2). Catalysed by isopentenyl-diphosphate Delta-isomerase: Idi (142324785).

[Ubiquinone biosynthesis, eukaryotes, 4-hydroxybenzoate + polyprenyl-PP => ubiquinone (module M00128, complete in this genome)]
Step 1: 4-Hydroxybenzoate + all-trans-Polyprenyl diphosphate <=> 4-Hydroxy-3-polyprenylbenzoate. all-trans-Polyprenyl diphosphate + 4-Hydroxybenzoate <=> 4-Hydroxy-3-polyprenylbenzoate + Diphosphate (R05000, EC 2.5.1.39). Catalysed by 4-hydroxybenzoate polyprenyltransferase: Coq2 (142332093).
Step 2: 4-Hydroxy-3-polyprenylbenzoate <=> 3,4-Dihydroxy-5-polyprenylbenzoate. Reaction R08770.
Step 3: 3,4-Dihydroxy-5-polyprenylbenzoate <=> 3-Methoxy-4-hydroxy-5-polyprenylbenzoate. 3,4-Dihydroxy-5-polyprenylbenzoate + S-Adenosyl-L-methionine <=> 3-Methoxy-4-hydroxy-5-polyprenylbenzoate + S-Adenosyl-L-homocysteine (R08771, EC 2.1.1.114). Catalysed by polyprenyldihydroxybenzoate methyltransferase / 3-demethylubiquinol 3-O-methyltransferase: Coq3 (142327966).
Step 4: 3-Methoxy-4-hydroxy-5-polyprenylbenzoate <=> 2-Polyprenyl-6-methoxyphenol. 3-Methoxy-4-hydroxy-5-polyprenylbenzoate <=> 2-Polyprenyl-6-methoxyphenol + CO2 (R08772, EC 4.1.1.130). Catalysed by 4-hydroxy-3-methoxy-5-polyprenylbenzoate decarboxylase: Coq4 (142324935).
Step 5: 2-Polyprenyl-6-methoxyphenol <=> 2-Methoxy-6-all-trans-polyprenyl-1,4-benzoquinol. Reaction R13426.
Step 6: 2-Methoxy-6-all-trans-polyprenyl-1,4-benzoquinol <=> 5-Methoxy-2-methyl-3-(all-trans-polyprenyl)benzene-1,4-diol. S-Adenosyl-L-methionine + 2-Methoxy-6-all-trans-polyprenyl-1,4-benzoquinol <=> S-Adenosyl-L-homocysteine + 5-Methoxy-2-methyl-3-(all-trans-polyprenyl)benzene-1,4-diol (R09737, EC 2.1.1.201). Catalysed by 2-methoxy-6-polyprenyl-1,4-benzoquinol methylase: Coq5 (142334267).
Step 7: 5-Methoxy-2-methyl-3-(all-trans-polyprenyl)benzene-1,4-diol => 2-Polyprenyl-3-methyl-6-methoxy-1,4-benzoquinone. Reaction R13456.
Step 8: 2-Polyprenyl-3-methyl-6-methoxy-1,4-benzoquinone <=> 2-Polyprenyl-3-methyl-5-hydroxy-6-methoxy-1,4-benzoquinone. 2-Polyprenyl-3-methyl-6-methoxy-1,4-benzoquinone + NADH + Oxygen <=> 2-Polyprenyl-3-methyl-5-hydroxy-6-methoxy-1,4-benzoquinone + NAD+ + H2O (R13408, EC 1.14.13.253). Catalysed by 3-demethoxyubiquinone 3-hydroxylase (NADH): Coq7 (142322023).
Step 9: 2-Polyprenyl-3-methyl-5-hydroxy-6-methoxy-1,4-benzoquinone <=> Ubiquinone. 2-Polyprenyl-3-methyl-5-hydroxy-6-methoxy-1,4-benzoquinone + S-Adenosyl-L-methionine <=> Ubiquinone + S-Adenosyl-L-homocysteine (R08781, EC 2.1.1.64). Catalysed by polyprenyldihydroxybenzoate methyltransferase / 3-demethylubiquinol 3-O-methyltransferase: Coq3.

[Pyrimidine degradation, uracil => beta-alanine, thymine => 3-aminoisobutanoate (module M00046, complete in this genome)]
Step 1: Uracil <=> 5,6-Dihydrouracil. 5,6-Dihydrouracil + NADP+ <=> Uracil + NADPH + H+ (R00978, EC 1.3.1.2). Catalysed by dihydropyrimidine dehydrogenase (NADP+): su(r) (142323431).
Step 2: 5,6-Dihydrouracil <=> 3-Ureidopropionate. 5,6-Dihydrouracil + H2O <=> 3-Ureidopropionate (R02269, EC 3.5.2.2). Catalysed by dihydropyrimidinase: CRMP (142323193).
Step 3: 3-Ureidopropionate <=> beta-Alanine. 3-Ureidopropionate + H2O <=> beta-Alanine + CO2 + Ammonia (R00905, EC 3.5.1.6). Catalysed by beta-ureidopropionase: pyd3 (142321749).
Step 4: New starting compound: Thymine <=> (R)-5,6-Dihydrothymine. (R)-5,6-Dihydrothymine + NADP+ <=> Thymine + NADPH + H+ (R01415, EC 1.3.1.2). Catalysed by dihydropyrimidine dehydrogenase (NADP+): su(r).
Step 5: (R)-5,6-Dihydrothymine <=> (R)-3-Ureidoisobutyrate. (R)-5,6-Dihydrothymine + H2O <=> (R)-3-Ureidoisobutyrate (R03055, EC 3.5.2.2). Catalysed by dihydropyrimidinase: CRMP.
Step 6: (R)-3-Ureidoisobutyrate <=> (R)-3-Amino-2-methylpropanoate. (R)-3-Ureidoisobutyrate + H2O <=> (R)-3-Amino-2-methylpropanoate + CO2 + Ammonia (R04666, EC 3.5.1.6). Catalysed by beta-ureidopropionase: pyd3.

[Citrate cycle, second carbon oxidation, 2-oxoglutarate => oxaloacetate (module M00011, complete in this genome)]
Step 1: 2-Oxoglutarate + Enzyme N6-(lipoyl)lysine => [Dihydrolipoyllysine-residue succinyltransferase] S-succinyldihydrolipoyllysine. Reaction R00621 then R03316 or R01700.
Step 2: [Dihydrolipoyllysine-residue succinyltransferase] S-succinyldihydrolipoyllysine => Succinyl-CoA + Enzyme N6-(dihydrolipoyl)lysine. Succinyl-CoA + Enzyme N6-(dihydrolipoyl)lysine <=> CoA + [Dihydrolipoyllysine-residue succinyltransferase] S-succinyldihydrolipoyllysine (R02570, EC 2.3.1.61). Catalysed by 2-oxoglutarate dehydrogenase E2 component (dihydrolipoamide succinyltransferase): 142325124.
Step 3: Enzyme N6-(dihydrolipoyl)lysine <=> Enzyme N6-(lipoyl)lysine. Reaction R07618 (142333441), as in step 7 of module M00032.
Step 4: Succinyl-CoA <=> Succinate. GTP + Succinate + CoA <=> GDP + Orthophosphate + Succinyl-CoA (R00432, EC 6.2.1.4). Catalysed by succinyl-CoA synthetase alpha subunit: Scsalpha1 (142325097); succinyl-CoA synthetase beta subunit: ScsbetaG (142323561), ScsbetaA (142332722). Alternatively: ITP + Succinate + CoA <=> IDP + Orthophosphate + Succinyl-CoA (R00727, EC 6.2.1.4). Catalysed by succinyl-CoA synthetase alpha subunit: Scsalpha1; succinyl-CoA synthetase beta subunit: ScsbetaG, ScsbetaA.
Step 5: Succinate <=> Fumarate. Quinone + Succinate <=> Hydroquinone + Fumarate (R02164, EC 1.3.5.1). Catalysed by succinate dehydrogenase (ubiquinone) flavoprotein subunit: SdhA (142331094); succinate dehydrogenase (ubiquinone) cytochrome b560 subunit: 142327510; succinate dehydrogenase (ubiquinone) membrane anchor subunit: SdhD (142324759).
Step 6: Fumarate <=> (S)-Malate. (S)-Malate <=> Fumarate + H2O (R01082, EC 4.2.1.2). Catalysed by fumarate hydratase, class II: 142331362.
Step 7: (S)-Malate <=> Oxaloacetate. (S)-Malate + NAD+ <=> Oxaloacetate + NADH + H+ (R00342, EC 1.1.1.37). Catalysed by malate dehydrogenase: Mdh1 (142326289); malate dehydrogenase: 142323569.

[Tetrahydrobiopterin biosynthesis, GTP => BH4 (module M00842, complete in this genome)]
Step 1: GTP <=> Formamidopyrimidine nucleoside triphosphate. GTP + H2O <=> Formamidopyrimidine nucleoside triphosphate (R00428, EC 3.5.4.16). Catalysed by GTP cyclohydrolase IA: Pu (142319229).
Step 2: Formamidopyrimidine nucleoside triphosphate <=> 2,5-Diaminopyrimidine nucleoside triphosphate. Formamidopyrimidine nucleoside triphosphate + H2O <=> 2,5-Diaminopyrimidine nucleoside triphosphate + Formate (R05046, EC 3.5.4.16). Catalysed by GTP cyclohydrolase IA: Pu.
Step 3: 2,5-Diaminopyrimidine nucleoside triphosphate <=> 2,5-Diamino-6-(5'-triphosphoryl-3',4'-trihydroxy-2'-oxopentyl)-amino-4-oxopyrimidine (R05048, EC 3.5.4.16). Catalysed by GTP cyclohydrolase IA: Pu.
Step 4: 2,5-Diamino-6-(5'-triphosphoryl-3',4'-trihydroxy-2'-oxopentyl)-amino-4-oxopyrimidine <=> 7,8-Dihydroneopterin 3'-triphosphate. 7,8-Dihydroneopterin 3'-triphosphate + H2O <=> 2,5-Diamino-6-(5'-triphosphoryl-3',4'-trihydroxy-2'-oxopentyl)-amino-4-oxopyrimidine (R04639, EC 3.5.4.16). Catalysed by GTP cyclohydrolase IA: Pu.
Step 5: 7,8-Dihydroneopterin 3'-triphosphate <=> 6-Pyruvoyltetrahydropterin. 7,8-Dihydroneopterin 3'-triphosphate <=> 6-Pyruvoyltetrahydropterin + Triphosphate (R04286, EC 4.2.3.12). Catalysed by 6-pyruvoyltetrahydropterin/6-carboxytetrahydropterin synthase: pr (142332739).
Step 6: 6-Pyruvoyltetrahydropterin <=> Tetrahydrobiopterin. Tetrahydrobiopterin + 2 NADP+ <=> 6-Pyruvoyltetrahydropterin + 2 NADPH + 2 H+ (R08208, EC 1.1.1.153). Catalysed by sepiapterin reductase: 142326369.

[Pyrimidine ribonucleotide biosynthesis, UMP => UDP/UTP,CDP/CTP (module M00052, complete in this genome)]
Step 1: UMP <=> UDP. ATP + UMP <=> ADP + UDP (R00158, EC 2.7.4.14). Catalysed by UMP-CMP kinase: Cmpk (142327068).
Step 2: UDP <=> UTP. ATP + UDP <=> ADP + UTP (R00156, EC 2.7.4.6). Catalysed by nucleoside-diphosphate kinase: 142317375, nmdyn-D7, awd.
Step 3: UTP <=> CTP. ATP + UTP + Ammonia <=> ADP + Orthophosphate + CTP (R00571, EC 6.3.4.2). Catalysed by CTP synthase: Ctps (142330342). Alternatively: ATP + UTP + L-Glutamine + H2O <=> ADP + Orthophosphate + CTP + L-Glutamate (R00573, EC 6.3.4.2). Catalysed by CTP synthase: Ctps.
Step 4: CTP <=> CDP. ATP + CDP <=> ADP + CTP (R00570, EC 2.7.4.6). Catalysed by nucleoside-diphosphate kinase: 142317375, nmdyn-D7, awd.

[Glucuronate pathway (uronate pathway) (module M00014, complete in this genome)]
Step 1: UDP-glucose <=> UDP-glucuronate. UDP-glucose + H2O + 2 NAD+ <=> UDP-glucuronate + 2 NADH + 2 H+ (R00286, EC 1.1.1.22). Catalysed by UDPglucose 6-dehydrogenase: sgl (142328654).
Step 2: UDP-glucuronate <=> beta-D-Glucuronoside. UDP-glucuronate + ROH <=> UDP + beta-D-Glucuronoside (R01383, EC 2.4.1.17). Catalysed by glucuronosyltransferase: 142322350, 142322947, 142324411.
Step 3: beta-D-Glucuronoside <=> D-Glucuronate. Reaction R01478.
Step 4: D-Glucuronate <=> L-Gulonate. L-Gulonate + NADP+ <=> D-Glucuronate + NADPH + H+ (R01481, EC 1.1.1.2). Catalysed by alcohol dehydrogenase (NADP+): 142325043, 142325186, 142329252.
Step 5: L-Gulonate <=> 3-Dehydro-L-gulonate. L-Gulonate + NAD+ <=> 3-Dehydro-L-gulonate + NADH + H+ (R02640, EC 1.1.1.45). Catalysed by L-gulonate 3-dehydrogenase: Had1 (142321356).
Step 6: 3-Dehydro-L-gulonate <=> L-Xylulose. Reaction R01905.
Step 7: L-Xylulose <=> Xylitol. Reaction R01904.
Step 8: Xylitol <=> D-Xylulose. Reaction R01896.
Step 9: D-Xylulose <=> D-Xylulose 5-phosphate. ATP + D-Xylulose <=> ADP + D-Xylulose 5-phosphate (R01639, EC 2.7.1.17). Catalysed by xylulokinase: 142330315.

[Coenzyme A biosynthesis, pantothenate => CoA (module M00120, complete in this genome)]
Step 1: Pantothenate <=> D-4'-Phosphopantothenate. ATP + Pantothenate <=> ADP + D-4'-Phosphopantothenate (R03018, EC 2.7.1.33). Catalysed by type II pantothenate kinase: fbl (142324652).
Step 2: D-4'-Phosphopantothenate <=> (R)-4'-Phosphopantothenoyl-L-cysteine. ATP + D-4'-Phosphopantothenate + L-Cysteine <=> AMP + Diphosphate + (R)-4'-Phosphopantothenoyl-L-cysteine (R04230, EC 6.3.2.51). Catalysed by phosphopantothenate---cysteine ligase (ATP): Ppcs (142330591).
Step 3: (R)-4'-Phosphopantothenoyl-L-cysteine <=> Pantetheine 4'-phosphate. (R)-4'-Phosphopantothenoyl-L-cysteine <=> Pantetheine 4'-phosphate + CO2 (R03269, EC 4.1.1.36). Catalysed by phosphopantothenoylcysteine decarboxylase: Ppcdc (142324270).
Step 4: Pantetheine 4'-phosphate <=> Dephospho-CoA. ATP + Pantetheine 4'-phosphate <=> Diphosphate + Dephospho-CoA (R03035, EC 2.7.7.3). Catalysed by phosphopantetheine adenylyltransferase / dephospho-CoA kinase: Ppat-Dpck (142333812).
Step 5: Dephospho-CoA <=> CoA. ATP + Dephospho-CoA <=> ADP + CoA (R00130, EC 2.7.1.24). Catalysed by phosphopantetheine adenylyltransferase / dephospho-CoA kinase: Ppat-Dpck.

[Sphingosine biosynthesis (module M00099, complete in this genome)]
Step 1: Palmitoyl-CoA <=> 3-Dehydrosphinganine. Palmitoyl-CoA + L-Serine <=> 3-Dehydrosphinganine + CoA + CO2 (R01281, EC 2.3.1.50). Catalysed by serine palmitoyltransferase: Spt-I (142323425), lace (142327090).
Step 2: 3-Dehydrosphinganine <=> Sphinganine. Sphinganine + NADP+ <=> 3-Dehydrosphinganine + NADPH + H+ (R02978, EC 1.1.1.102). Catalysed by 3-dehydrosphinganine reductase: Kdsr (142331377).
Step 3: Sphinganine <=> Dihydroceramide. Acyl-CoA + Sphinganine <=> CoA + Dihydroceramide (R06517, EC 2.3.1.291). Catalysed by sphingoid base N-palmitoyltransferase: schlank (142318390).
Step 4: Dihydroceramide <=> N-Acylsphingosine. Dihydroceramide + 2 Ferrocytochrome b5 + Oxygen + 2 H+ <=> N-Acylsphingosine + 2 Ferricytochrome b5 + 2 H2O (R06519, EC 1.14.19.17). Catalysed by sphingolipid 4-desaturase/C4-monooxygenase: ifc (142333540).
Step 5: N-Acylsphingosine <=> Sphingosine. N-Acylsphingosine + H2O <=> Fatty acid + Sphingosine (R01494, EC 3.5.1.23). Catalysed by acid ceramidase: 142331998; neutral ceramidase: CDase (142329251).

[N-glycan precursor trimming (module M00073, complete in this genome)]
Step 1: (Glc)3 (GlcNAc)2 (Man)9 (Asn)1 <=> (Glc)2 (GlcNAc)2 (Man)9 (Asn)1. H2O + G00009 <=> beta-D-Glucose + G00171 (R05979, EC 3.2.1.106). Catalysed by mannosyl-oligosaccharide glucosidase: GCS1 (142325036).
